Reactions with no subsystem in Campylobacter curvus (strain 525.92) (part 2 of 4)
Subsystem of Path2Models BMID000000141937, a genome-scale metabolic model of Campylobacter curvus (strain 525.92). It holds 542 reactions and 307 genes.

reaction | equation | compartment | EC | gene rule | PMID
MNXR64031_i | H(+) + a cis,cis-delta13,25-3-oxo-C44:2-[acp] + NADPH <-> a cis,cis-delta13,25-3-hydroxyC44:2-[acp] + NADP(+) | intracellular | 1.1.1.100 | MetaCyc_GJ9P_383_MONOMER or MetaCyc_GJ9P_490_MONOMER | -
MNXR64043_i | H(+) + a cis-delta21-3-oxo-C40:1-[acp] + NADPH <-> a cis-delta21-3-hydroxyC40:1-[acp] + NADP(+) | intracellular | 1.1.1.100 | - | -
MNXR23882_i | H(+) + NADPH + a 3-oxo-palmitoyl-[acp] <-> an (R)-3-hydroxypalmitoyl-[acp] + NADP(+) | intracellular | 1.1.1.100 | - | -
MNXR20008_i | H2O + a trans hexadecenoyl-[acp] <-> an (R)-3-hydroxypalmitoyl-[acp] | intracellular | 4.2.1.59 | - | -
MNXR64021_i | H(+) + a cis-delta11-3-oxo-C30:1-[acp] + NADPH <-> a cis-delta11-3-hydroxyC30:1-[acp] + NADP(+) | intracellular | 1.1.1.100 | - | -
MNXR64035_i | H(+) + a cis-delta9-3-oxo-C28:1-[acp] + NADPH <-> a cis-delta9-3-hydroxyC28:1-[acp] + NADP(+) | intracellular | 1.1.1.100 | - | -
MNXR64079_i | H(+) + a cis,cis-delta17,29-3-oxo-C48:2-[acp] + NADPH <-> a cis,cis-delta17,29-3-hydroxyC48:2-[acp] + NADP(+) | intracellular | 1.1.1.100 | MetaCyc_GJ9P_383_MONOMER or MetaCyc_GJ9P_490_MONOMER | -
reduced-riboflavin:NADP+ oxidoreductase | 2 H(+) + riboflavin + NADPH <-> H(+) + reduced riboflavin + NADP(+) | intracellular | 1.5.1.30, 1.5.1.41 | MetaCyc_GJ9P_729_MONOMER | -
MNXR20331_i | H(+) + a trans-2-enoyl-[acyl-carrier protein] + NADPH <-> NADP(+) + a 2,3,4-saturated fatty acyl-[acp] | intracellular | 1.3.1.10 | - | -
MNXR36837_i | CO(2) + a 3-oxoacyl-[acp] + holo-[acyl-carrier protein] <-> a 2,3,4-saturated fatty acyl-[acp] + a malonyl-[acp] | intracellular | 2.3.1.41 | MetaCyc_GJ9P_1694_MONOMER | -
MNXR20330_i | H(+) + NADH(2-) + a trans-2-enoyl-[acyl-carrier protein] <-> a 2,3,4-saturated fatty acyl-[acp] + NAD(+) | intracellular | 1.3.1.9 | - | -
MNXR63931_i | a 1,2-diacylglycerol-3-phosphate + holo-[acyl-carrier protein] <-> 1-acyl-sn-glycerol 3-phosphate + a 2,3,4-saturated fatty acyl-[acp] | intracellular | 2.3.1.51 | MetaCyc_GJ9P_1093_MONOMER | -
acyl-ACP:sn-glycerol-3-phosphate 1-O-acyltransferase | sn-glycerol 3-phosphate(2-) + acyl-[acyl-carrier protein] <-> 1-acyl-sn-glycerol 3-phosphate + holo-[acyl-carrier protein] | intracellular | 2.3.1.15 | MetaCyc_GJ9P_1693_MONOMER or MetaCyc_GJ9P_1698_MONOMER | -
acyl-ACP:1-acyl-sn-glycerol-3-phosphate 2-O-acyltransferase | a 1,2-diacylglycerol-3-phosphate + holo-[acyl-carrier protein] <-> 1-acyl-sn-glycerol 3-phosphate + acyl-[acyl-carrier protein] | intracellular | 2.3.1.51 | MetaCyc_GJ9P_495_MONOMER or MetaCyc_GJ9P_1093_MONOMER | -
MNXR61508_i | CO(2) + a 3-oxoacyl-[acp] + holo-[acyl-carrier protein] <-> a malonyl-[acp] + acyl-[acyl-carrier protein] | intracellular | 2.3.1.41 | MetaCyc_GJ9P_1694_MONOMER | -
MNXR64020_i | a cis-delta11-3-oxo-C30:1-[acp] + CO(2) + holo-[acyl-carrier protein] <-> a cis-delta9-C28:1-[acp] + a malonyl-[acp] | intracellular | 2.3.1.41 | MetaCyc_GJ9P_1694_MONOMER | -
MNXR64045_i | a cis-delta5-C24:1-[acp] + a malonyl-[acp] <-> a cis-delta7-3-oxo-C26:1-[acp] + CO(2) + holo-[acyl-carrier protein] | intracellular | 2.3.1.41 | MetaCyc_GJ9P_1694_MONOMER | -
MNXR64034_i | a cis-delta11-C30:1-[acp] + a malonyl-[acp] <-> a cis-delta13-3-oxo-C32:1-[acp] + CO(2) + holo-[acyl-carrier protein] | intracellular | 2.3.1.41 | MetaCyc_GJ9P_1694_MONOMER | -
MNXR64047_i | a cis-delta13-C32:1-[acp] + a malonyl-[acp] <-> a cis-delta15-3-oxo-C34:1-[acp] + CO(2) + holo-[acyl-carrier protein] | intracellular | 2.3.1.41 | MetaCyc_GJ9P_1694_MONOMER | -
MNXR64038_i | a cis-docos-3-enoyl-[acp] + a malonyl-[acp] <-> a cis-delta5-3-oxo-C24:1-[acp] + CO(2) + holo-[acyl-carrier protein] | intracellular | 2.3.1.41 | MetaCyc_GJ9P_1694_MONOMER | -
MNXR37884_i | CO(2) + a 3-oxo-myristoyl-[acp] + holo-[acyl-carrier protein] <-> a dodecanoyl-[acp] + a malonyl-[acp] | intracellular | 2.3.1.41 | - | -
MNXR37881_i | CO(2) + a 3-oxo-octanoyl-[acp] + holo-[acyl-carrier protein] <-> a malonyl-[acp] + a hexanoyl-[acp] | intracellular | 2.3.1.41 | - | -
MNXR24531_i | CoA + CO(2) + a 3-oxo-behenoyl-[acp] <-> icosanoyl-CoA(4-) + a malonyl-[acp] | intracellular | 2.3.1.41 | MetaCyc_GJ9P_1694_MONOMER | -
MNXR37882_i | CO(2) + a 3-oxo-decanoyl-[acp] + holo-[acyl-carrier protein] <-> an octanoyl-[acp] + a malonyl-[acp] | intracellular | 2.3.1.41 | - | -
MNXR23950_i | H(+) + NADH(2-) + a trans oct-2-enoyl-[acp] <-> an octanoyl-[acp] + NAD(+) | intracellular | 1.3.1.9 | - | -
MNXR63794_i | H(+) + an octanoyl-[acp] + malonyl-CoA <-> CoA + CO(2) + a 3-oxo-decanoyl-[acp] | intracellular | 2.3.1.41 | MetaCyc_GJ9P_1694_MONOMER | -
MNXR62640_i | 2 H(+) + 2-Methyl-4-amino-5-hydroxymethylpyrimidine diphosphate + 2-(2-carboxy-4-methylthiazol-5-yl)ethyl phosphate <-> diphosphate(3-) + CO(2) + thiamine(1+) monophosphate(2-) | intracellular | 2.5.1.3 | MetaCyc_GJ9P_1054_MONOMER or MetaCyc_GJ9P_618_MONOMER or MetaCyc_GJ9P_2071_MONOMER or MetaCyc_GJ9P_2116_MONOMER | -
MNXR20389_i | glycine + a [glycine-cleavage complex H protein] N6-lipoyl-L-lysine <-> a [glycine-cleavage complex H protein] N6-aminomethyldihydrolipoyl-L-lysine + CO(2) | intracellular | 1.4.4.2 | - | -
MNXR24112_i | H(+) + pyruvate + a [pyruvate dehydrogenase E2 protein] N6-lipoyl-L-lysine <-> CO(2) + a [pyruvate dehydrogenase E2 protein] N6-S-acetyldihydrolipoyl-L-lysine | intracellular | 1.2.4.1 | - | -
MNXR62612_i | Thiamine diphosphate + a [pyruvate dehydrogenase E2 protein] N6-S-acetyldihydrolipoyl-L-lysine <-> a [pyruvate dehydrogenase E2 protein] N6-lipoyl-L-lysine + 2-Hydroxyethyl-ThPP | intracellular | - | - | -
MNXR24110_i | H(+) + NADH(2-) + a [pyruvate dehydrogenase E2 protein] N6-lipoyl-L-lysine <-> a [pyruvate dehydrogenase E2 protein] N6-dihydrolipoyl-L-lysine + NAD(+) | intracellular | 1.8.1.4 | - | -
MNXR24111_i | CoA + a [pyruvate dehydrogenase E2 protein] N6-S-acetyldihydrolipoyl-L-lysine <-> a [pyruvate dehydrogenase E2 protein] N6-dihydrolipoyl-L-lysine + acetyl-CoA(4-) | intracellular | 2.3.1.12 | - | -
Acetyl-CoA:carbon-dioxide ligase (ADP-forming) | acetyl-CoA(4-) + Carboxybiotin-carboxyl-carrier protein <-> malonyl-CoA(5-) + Holo-[carboxylase] | intracellular | 6.4.1.2 | CCV52592_1756 or CCV52592_1910 | -
biotin-carboxyl-carrier-protein:carbon-dioxide ligase (ADP-forming) | ATP + bicarbonate + Holo-[carboxylase] <-> Carboxybiotin-carboxyl-carrier protein + ADP + phosphate | intracellular | 6.3.4.14 | CCV52592_1756 or CCV52592_1910 | -
Tetrahydrosarcinapterin + Acetyl-CoA <=> 5-Methyl-H4SPT + CoA + CO | 5,6,7,8-tetrahydrosarcinapterin + acetyl-CoA(4-) <-> 5-methyltetrahydrosarcinapterin(4-) + CoA + carbon monoxide(1+) | intracellular | 2.3.1.- | CCV52592_1131 | -
MNXR22346_i | H2O + 3-[(3aS,4S,5R,7aS)-5-hydroxy-7a-methyl-1-oxo-octahydro-1H-inden-4-yl]-3-oxopropanoyl-CoA <-> H(+) + 3-[(3aS,4S,5R,7aS)-5-hydroxy-7a-methyl-1-oxo-octahydro-1H-indene-4-carboxylate + acetyl-CoA(4-) | intracellular | 3.1.2.- | - | -
pyruvate:NAD+ 2-oxidoreductase (CoA-acetylating) | CoA + pyruvate + NAD(+) <-> NADH(2-) + CO(2) + acetyl-CoA(4-) | intracellular | 1.2.1.-, 1.2.1.51, 1.2.4.1, 1.8.1.4, 2.3.1.12 | MetaCyc_GJ9P_1401_MONOMER | -
MNXR61852_i | H(+) + ADP + phosphate + malonyl-CoA <-> acetyl-CoA(4-) + ATP + bicarbonate | intracellular | 6.4.1.2 | MetaCyc_GJ9P_387_MONOMER or MetaCyc_GJ9P_1638_MONOMER | -
MNXR6776_i | oxaloacetate + phosphate <-> bicarbonate + phosphoenolpyruvate | intracellular | 4.1.1.31 | - | -
R07641 | 2 H(+) + carbamoyl phosphate(2-) + 2 ADP + phosphate <-> NH4(+) + 2 ATP + bicarbonate | intracellular | 6.3.4.16, 6.3.5.5 | MetaCyc_GJ9P_268_MONOMER or MetaCyc_GJ9P_295_MONOMER | -
MNXR20175_i | H(+) + a carboxylated-biotinylated [BCCP dimer] + ADP + phosphate <-> ATP + bicarbonate + a biotinylated [BCCP dimer] | intracellular | 6.3.4.14 | MetaCyc_GJ9P_105_MONOMER | -
MNXR22800_i | 2 a biotinylated [BCCP monomer] <-> a biotinylated [BCCP dimer] | intracellular | - | - | -
MNXR63875_i | a biotinylated [BCCP dimer] + malonyl-CoA <-> a carboxylated-biotinylated [BCCP dimer] + acetyl-CoA(4-) | intracellular | 6.4.1.2 | MetaCyc_GJ9P_387_MONOMER or MetaCyc_GJ9P_1638_MONOMER | -
MNXR1597_i | H(+) + CoA + N(1)-acetylsperminium(3+) <-> acetyl-CoA(4-) + spermine(4+) | intracellular | 2.3.1.57, 2.6.1.29 | MetaCyc_GJ9P_95_MONOMER | -
MNXR20296_i | H(+) + CoA + Aliphatic-N-Acetyl-Diamines <-> an aliphatic α,ω-diamine + acetyl-CoA(4-) | intracellular | 2.3.1.57 | MetaCyc_GJ9P_95_MONOMER | -
MNXR4886_i | H(+) + CoA + N(1)-acetylspermidine <-> spermidine(3+) + acetyl-CoA(4-) | intracellular | 2.3.1.57 | - | -
MNXR61851_i | CoA + acetoacetyl-CoA <-> 2 acetyl-CoA(4-) | intracellular | 2.3.1.9 | - | -
MNXR61853_i | CoA + a [methyl-Co(III) corrinoid Fe-S protein] + carbon monoxide <-> acetyl-CoA(4-) + a [Co(I) corrinoid Fe-S protein] | intracellular | 2.3.1.169 | - | -
MNXR20546_i | 5-methyltetrahydrofolate(2-) + a [Co(I) corrinoid Fe-S protein] <-> (6S)-5,6,7,8-tetrahydrofolate + a [methyl-Co(III) corrinoid Fe-S protein] | intracellular | 2.1.1.258 | - | -
R09093 | (6R)-5,10-methylenetetrahydrofolate + H2O <-> formaldehyde + (6S)-5,6,7,8-tetrahydrofolate | intracellular | - | - | -
MNXR62026_i | (6S)-5,6,7,8-tetrahydrofolate + N-formylmethionyl-tRNA(fMet) <-> 10-formyltetrahydrofolate(2-) + L-methionyl-tRNA(fMet) | intracellular | 2.1.2.9 | MetaCyc_GJ9P_1665_MONOMER or MetaCyc_GJ9P_1729_MONOMER | -
TDPFUCACTRANS-RXN.c | H(+) + CoA + dTDP-4-acetamido-4,6-dideoxy-D-galactose <-> dTDP-4-amino-4,6-dideoxy-D-galactose + acetyl-CoA(4-) | intracellular | 2.3.1.-, 2.3.1.210 | - | -
dTDP-4-amino-4,6-dideoxy-D-galactose:2-oxoglutarate aminotransferase | dTDP-4-amino-4,6-dideoxy-D-galactose + 2-oxoglutarate <-> dTDP-4-dehydro-6-deoxy-alpha-D-glucose + L-glutamate | intracellular | 2.6.1.-, 2.6.1.59 | MetaCyc_GJ9P_277_MONOMER | -
MNXR37935_i | a 5,10-methylene-tetrahydrofolate + ATP + L-glutamate <-> a 5,10-methylene-tetrahydrofolate + ADP + phosphate | intracellular | 6.3.2.17 | - | -
MNXR37108_i | a tetrahydrofolate-glutamate + ATP + L-glutamate <-> a tetrahydrofolate-glutamate + ADP + phosphate | intracellular | 6.3.2.17 | - | -
MNXR63143_i | H(+) + 2-oxoglutarate + dTDP-3-amino-4-oxo-2,3,6-trideoxy-α-D-glucose <-> H(+) + dTDP-3,4-dioxo-2,6-dideoxy-D-glucose + L-glutamate | intracellular | 2.6.1.- | MetaCyc_GJ9P_277_MONOMER | -
MNXR22437_i | H(+) + dTDP-3,4-dioxo-2,6-dideoxy-D-glucose <-> dTDP-3,4-dioxo-2,6-dideoxy-D-glucose | intracellular | - | - | -
MNXR19372_i | CoA + a ribosomal protein-N-acetyl-L-alanine <-> acetyl-CoA(4-) + a ribosomal protein-L-alanine | intracellular | 2.3.1.128 | MetaCyc_GJ9P_1766_MONOMER | -
RXN-14033 | alpha-aminobutyric acid + H2O <-> 2-oxobutanoate + NH4(+) + 2 H(+) | intracellular | - | MetaCyc_GJ9P_2049_MONOMER | -
MNXR24226_i | H(+) + NH4(+) <-> NH4(+) | intracellular | - | - | -
MNXR62931_i | H(+) + 2-iminoacetate + H2O <-> NH4(+) + glyoxylate | intracellular | 1.4.3.19 | - | -
ammonia:acceptor oxidoreductase | AH2 + hydroxylamine <-> NH4(+) + H2O + an oxidized electron acceptor | intracellular | 1.7.99.1 | MetaCyc_GJ9P_666_MONOMER | -
MNXR63289_i | H(+) + 2-acetyllactate + an oxidized electron acceptor <-> CO(2) + butane-2,3-dione + AH2 | intracellular | - | - | -
NADH:acceptor oxidoreductase | H(+) + NADH(2-) + an oxidized electron acceptor <-> AH2 + NAD(+) | intracellular | 1.6.99.3, 1.6.99.5 | MetaCyc_GJ9P_169_MONOMER or MetaCyc_GJ9P_170_MONOMER or MetaCyc_GJ9P_171_MONOMER or MetaCyc_GJ9P_173_MONOMER or MetaCyc_GJ9P_174_MONOMER or MetaCyc_GJ9P_178_MONOMER or MetaCyc_GJ9P_168_MONOMER or MetaCyc_GJ9P_172_MONOMER or MetaCyc_GJ9P_175_MONOMER or MetaCyc_GJ9P_179_MONOMER or MetaCyc_GJ9P_180_MONOMER or MetaCyc_GJ9P_181_MONOMER | -
formate:acceptor oxidoreductase | H(+) + formate + an oxidized electron acceptor <-> CO(2) + AH2 | intracellular | 1.1.99.33 | MetaCyc_GJ9P_1757_MONOMER or MetaCyc_GJ9P_1795_MONOMER | -
ammonia monooxygenase | H2O + hydroxylamine + an oxidized electron acceptor <-> NH4(+) + AH2 + dioxygen | intracellular | 1.14.99.39 | - | -
NADPH:acceptor oxidoreductase | H(+) + NADPH + an oxidized electron acceptor <-> AH2 + NADP(+) | intracellular | 1.6.99.1, 1.6.99.6 | MetaCyc_GJ9P_1233_MONOMER | -
MNXR58298_i | H2O + carbon monoxide + an oxidized electron acceptor <-> CO(2) + AH2 | intracellular | 1.2.99.2 | MetaCyc_GJ9P_45_MONOMER | -
hydrogen:(acceptor) oxidoreductase | AH2 <-> an oxidized electron acceptor + H2 | intracellular | 1.12.1.2, 1.12.2.1, 1.12.99.6 | MetaCyc_GJ9P_352_MONOMER or MetaCyc_GJ9P_1084_MONOMER or MetaCyc_GJ9P_1790_MONOMER | -
(R)-2-hydroxy-acid:acceptor 2-oxidoreductase | pyruvate + AH2 <-> (R)-lactate + an oxidized electron acceptor | intracellular | 1.1.99.6 | MetaCyc_GJ9P_1541_MONOMER | -
MNXR63499_i | H(+) + HSO(3)(-) + hydrogen sulfide + an oxidized electron acceptor <-> AH2 + trioxidosulfanidosulfate(1-) | intracellular | 1.97.1.- | MetaCyc_GJ9P_1538_MONOMER | -
MNXR63485_i | AH2 + poly(sulfide) macromolecule <-> poly(sulfide) macromolecule + hydrogen sulfide + an oxidized electron acceptor | intracellular | 1.97.1.3 | MetaCyc_GJ9P_1536_MONOMER | -
MNXR37787_i | H(+) + poly(sulfide) macromolecule <-> elemental sulfur + hydrogen sulfide | intracellular | - | - | -
MNXR24790_i | elemental sulfur + glutathione <-> S-sulfanylglutathionate(1-) | intracellular | - | - | -
MNXR37333_i | 2 H(+) + 2 S-sulfanylglutathionate(1-) <-> bisorganyltrisulfane + hydrogen sulfide | intracellular | - | - | -
MNXR37768_i | H(+) + HSO(3)(-) + hydrogen sulfide + organic disulfide <-> trioxidosulfanidosulfate(1-) + 2 holo-[acyl-carrier protein] | intracellular | 2.8.1.3 | MetaCyc_GJ9P_1538_MONOMER | -
MNXR47463_i | CO(2) + an acetoacetyl-[acp] + holo-[acyl-carrier protein] <-> acetyl-[acyl-carrier protein] + a malonyl-[acp] | intracellular | 2.3.1.41 | - | -
MNXR37883_i | CO(2) + a 3-oxo-dodecanoyl-[acp] + holo-[acyl-carrier protein] <-> a decanoyl-[acp] + a malonyl-[acp] | intracellular | 2.3.1.41 | - | -
MNXR23951_i | H(+) + NADH(2-) + a trans-Δ2-decenoyl-[acp] <-> a decanoyl-[acp] + NAD(+) | intracellular | 1.3.1.9 | - | -
MNXR63795_i | H(+) + a decanoyl-[acp] + malonyl-CoA <-> CoA + CO(2) + a 3-oxo-dodecanoyl-[acp] | intracellular | 2.3.1.41 | MetaCyc_GJ9P_1694_MONOMER | -
MNXR63788_i | H(+) + a palmitoyl-[acp] + malonyl-CoA <-> a 3-oxo-stearoyl-[acp] + CoA + CO(2) | intracellular | 2.3.1.41 | MetaCyc_GJ9P_1694_MONOMER | -
RXN3O-1803 | a palmitoyl-[acp] + a malonyl-[acp] <-> a 3-oxo-stearoyl-[acp] + CO(2) + holo-[acyl-carrier protein] | intracellular | - | - | -
MNXR64018_i | a cis-delta19-C38:1-[acp] + a malonyl-[acp] <-> a cis-delta21-3-oxo-C40:1-[acp] + CO(2) + holo-[acyl-carrier protein] | intracellular | 2.3.1.41 | - | -
MNXR37880_i | CO(2) + a 3-oxo-hexanoyl-[acp] + holo-[acyl-carrier protein] <-> a butyryl-[acp] + a malonyl-[acp] | intracellular | 2.3.1.41 | - | -
MNXR23948_i | H(+) + NADH(2-) + a crotonyl-[acp] <-> a butyryl-[acp] + NAD(+) | intracellular | 1.3.1.9 | - | -
MNXR63792_i | H(+) + a butyryl-[acp] + malonyl-CoA <-> CoA + CO(2) + a 3-oxo-hexanoyl-[acp] | intracellular | 2.3.1.41 | MetaCyc_GJ9P_1694_MONOMER | -
MNXR63793_i | H(+) + a hexanoyl-[acp] + malonyl-CoA <-> CoA + CO(2) + a 3-oxo-octanoyl-[acp] | intracellular | 2.3.1.41 | MetaCyc_GJ9P_1694_MONOMER | -
MNXR63219_i | H(+) + a 2(R)-hydroperoxy fatty acid <-> CO(2) + H2O + fatty aldehyde | intracellular | - | - | -
MNXR64148_i | H2O + fatty aldehyde + NAD(+) <-> 2 H(+) + NADH(2-) + a straight chain 2,3,4-saturated fatty acid | intracellular | 1.2.1.- | MetaCyc_GJ9P_926_MONOMER | -
MNXR64149_i | diphosphate(3-) + AMP + a straight chain 2,3,4-saturated fatty acyl CoA <-> CoA + ATP + a straight chain 2,3,4-saturated fatty acid | intracellular | 6.2.1.- | MetaCyc_GJ9P_142_MONOMER | -
L-Histidinol:NAD+ oxidoreductase | 3 H(+) + 2 NADH(2-) + L-histidine zwitterion <-> L-histidinol(1+) + H2O + 2 NAD(+) | intracellular | 1.1.1.23 | CCV52592_0109 or MetaCyc_GJ9P_831_MONOMER | -
fluoroacetaldehyde:NAD+ oxidoreductase | H2O + fluoroacetaldehyde + NAD(+) <-> 2 H(+) + NADH(2-) + fluoroacetate | intracellular | 1.2.1.69 | - | -
MNXR23954_i | H(+) + NADH(2-) + a trans hexadecenoyl-[acp] <-> a palmitoyl-[acp] + NAD(+) | intracellular | 1.3.1.9 | - | -
MNXR38007_i | 1-palmitoyl-sn-glycerol 3-phosphate + a palmitoyl-[acp] <-> dipalmitoyl phosphatidate + holo-[acyl-carrier protein] | intracellular | 2.3.1.51 | MetaCyc_GJ9P_1093_MONOMER | -
MNXR64033_i | a cis-delta7-C26:1-[acp] + a malonyl-[acp] <-> a cis-delta9-3-oxo-C28:1-[acp] + CO(2) + holo-[acyl-carrier protein] | intracellular | 2.3.1.41 | - | -
MNXR62017_i | H(+) + holo-[acyl-carrier protein] + malonyl-CoA <-> CoA + a malonyl-[acp] | intracellular | 2.3.1.39 | MetaCyc_GJ9P_1647_MONOMER | -
MNXR62388_i | a 3-oxo-glutaryl-[acp] methyl ester + CoA + CO(2) <-> a malonyl-[acp] + malonyl-CoA methyl ester | intracellular | 2.3.1.180 | - | -
MNXR37931_i | a cis-Δ3-decenoyl-[acp] + a malonyl-[acp] <-> a 3-oxo-cis-Δ5-dodecenoyl-[acp] + CO(2) + holo-[acyl-carrier protein] | intracellular | - | - | -
MNXR63775_i | H2O + a stearoyl-[acp] <-> H(+) + stearate + holo-[acyl-carrier protein] | intracellular | 3.1.2.14 | - | -
MNXR37790_i | a 3-oxo-petroslinoyl-[acp] + CO(2) + holo-[acyl-carrier protein] <-> a Δ4-hexadecenoyl-[acp] + a malonyl-[acp] | intracellular | - | - | -
MNXR63796_i | H(+) + a dodecanoyl-[acp] + malonyl-CoA <-> CoA + CO(2) + a 3-oxo-myristoyl-[acp] | intracellular | 2.3.1.41 | MetaCyc_GJ9P_1694_MONOMER | -
MNXR61836_i | H(+) + glycine + succinyl-CoA <-> CoA + CO(2) + 5-aminolevulinate | intracellular | 2.3.1.37 | - | -
MNXR22038_i | H(+) + a reduced hydrogenase 3 + CO(2) <-> an oxidized hydrogenase 3 + formate | intracellular | - | MetaCyc_GJ9P_1757_MONOMER or MetaCyc_GJ9P_1795_MONOMER | -
MNXR62576_i | 2 H(+) + a reduced hydrogenase 3 <-> an oxidized hydrogenase 3 + H2 | intracellular | - | MetaCyc_GJ9P_352_MONOMER or MetaCyc_GJ9P_1790_MONOMER | -
hydrogen:ferredoxin oxidoreductase | 2 H(+) + reduced ferredoxin <-> oxidized ferredoxin + H2 | intracellular | 1.12.7.2, 1.12.99.- | MetaCyc_GJ9P_352_MONOMER or MetaCyc_GJ9P_1790_MONOMER or MetaCyc_GJ9P_1912_MONOMER | -
hydrogen:NAD+, ferredoxin oxidoreductase | 5 H(+) + NADH(2-) + 2 reduced ferredoxin <-> 2 oxidized ferredoxin + NAD(+) + 2 H2 | intracellular | 1.12.1.4 | MetaCyc_GJ9P_352_MONOMER or MetaCyc_GJ9P_1790_MONOMER or MetaCyc_GJ9P_1912_MONOMER | -
MNXR57132_i | H(+) + CO(2) + reduced ferredoxin <-> oxidized ferredoxin + H2O + carbon monoxide | intracellular | 1.2.7.4 | - | -
MNXR63898_i | 2 H(+) + H2 + a menaquinone <-> 2 H(+) + a menaquinol | intracellular | 1.12.99.6 | MetaCyc_GJ9P_352_MONOMER or MetaCyc_GJ9P_1790_MONOMER | -
MNXR52452_i | a menaquinol + oxaloacetate <-> a menaquinone + (S)-malate | intracellular | 1.1.5.4 | MetaCyc_GJ9P_412_MONOMER | -
MNXR52032_i | H2O + dimethyl sulfide + a menaquinone <-> a menaquinol + dimethyl sulfoxide | intracellular | 1.8.5.3 | MetaCyc_GJ9P_2078_MONOMER | -
MNXR62553_i | H2O + dinitrogen oxide + a menaquinone <-> 2 nitric oxide + a menaquinol | intracellular | 1.7.5.2 | MetaCyc_GJ9P_1609_MONOMER | -
MNXR63934_i | protoporphyrinogen(2-) + 3 a menaquinone <-> 3 a menaquinol + Protoporphyrin | intracellular | 1.3.5.3 | - | -
MNXR52112_i | succinate(2-) + a menaquinone <-> a menaquinol + fumarate(2-) | intracellular | 1.3.5.4 | MetaCyc_GJ9P_318_MONOMER or MetaCyc_GJ9P_1551_MONOMER | -
MNXR61451_i | H2 + a menaquinone <-> a menaquinol | intracellular | 1.12.5.1 | MetaCyc_GJ9P_1912_MONOMER or MetaCyc_GJ9P_1085_MONOMER | -
MNXR52433_i | H2O + trimethylamine + a menaquinone <-> H(+) + a menaquinol + trimethylamine N-oxide | intracellular | 1.7.2.3 | MetaCyc_GJ9P_971_MONOMER or MetaCyc_GJ9P_974_MONOMER or MetaCyc_GJ9P_14_MONOMER or MetaCyc_GJ9P_826_MONOMER or MetaCyc_GJ9P_972_MONOMER | -
MNXR61472_i | H2O + 2 ferricytochrome c + trimethylamine <-> 2 H(+) + 2 a reduced c-type cytochrome + trimethylamine N-oxide | intracellular | 1.7.2.3 | MetaCyc_GJ9P_14_MONOMER or MetaCyc_GJ9P_826_MONOMER or MetaCyc_GJ9P_972_MONOMER | -
MNXR61920_i | 2 H(+) + 2 a reduced c-type cytochrome + pyruvate <-> 2 ferricytochrome c + (R)-lactate | intracellular | 1.1.2.4 | MetaCyc_GJ9P_1067_MONOMER | -
MNXR63084_i | a reduced c-type cytochrome + an oxidized cytochrome c554 <-> a reduced cytochrome c554 + ferricytochrome c | intracellular | - | - | -
MNXR61999_i | (S)-lactate + 2 ferricytochrome c <-> 2 a reduced c-type cytochrome + pyruvate | intracellular | 1.1.2.3 | MetaCyc_GJ9P_646_MONOMER | -
MNXR63098_i | H(+) + nitrite + a reduced c-type cytochrome + H2O <-> ferricytochrome c + dioxygen + hydroxylamine | intracellular | 1.7.3.- | MetaCyc_GJ9P_679_MONOMER | -
MNXR61449_i | 2 a reduced c-type cytochrome + L-glutamine residue <-> an ubiquinol + 2 ferricytochrome c | intracellular | 1.10.2.2 | MetaCyc_GJ9P_1815_MONOMER or MetaCyc_GJ9P_328_MONOMER | -
MNXR64189_i | succinate(2-) + L-glutamine residue <-> an ubiquinol + fumarate(2-) | intracellular | 1.3.5.1 | MetaCyc_GJ9P_1057_MONOMER | -
MNXR63940_i | nitrite + H2O + L-glutamine residue <-> an ubiquinol + nitrate | intracellular | 1.7.99.4 | MetaCyc_GJ9P_1525_MONOMER or MetaCyc_GJ9P_1940_MONOMER | -
MNXR63948_i | (S)-dihydroorotate + L-glutamine residue <-> an ubiquinol + orotate | intracellular | 1.3.5.2, 1.3.99.11 | MetaCyc_GJ9P_983_MONOMER | -
MNXR63906_i | 4 H(+) + 2 H2O + 2 L-glutamine residue <-> 4 H(+) + 2 an ubiquinol + dioxygen | intracellular | 1.10.3.- | MetaCyc_GJ9P_2105_MONOMER | -
MNXR62587_i | 5 H(+) + 2 H2O + 2 L-glutamine residue <-> 5 H(+) + 2 an ubiquinol + dioxygen | intracellular | 1.10.3.10, 1.10.3.11 | MetaCyc_GJ9P_2105_MONOMER | -
MNXR63912_i | H(+) + NADH(2-) + L-glutamine residue <-> an ubiquinol + NAD(+) | intracellular | 1.6.5.3, 1.6.5.9 | MetaCyc_GJ9P_168_MONOMER or MetaCyc_GJ9P_172_MONOMER or MetaCyc_GJ9P_175_MONOMER or MetaCyc_GJ9P_179_MONOMER or MetaCyc_GJ9P_180_MONOMER or MetaCyc_GJ9P_181_MONOMER | -
MNXR62045_i | 5 H(+) + NADH(2-) + L-glutamine residue <-> 4 H(+) + an ubiquinol + NAD(+) | intracellular | 1.6.5.3 | MetaCyc_GJ9P_168_MONOMER or MetaCyc_GJ9P_172_MONOMER or MetaCyc_GJ9P_175_MONOMER or MetaCyc_GJ9P_179_MONOMER or MetaCyc_GJ9P_180_MONOMER or MetaCyc_GJ9P_181_MONOMER | -
MNXR61938_i | DNA + NAD(+) + (deoxynucleotides)(m) <-> AMP + beta-nicotinamide D-ribonucleotide + (deoxynucleotides)(m) | intracellular | 6.5.1.2 | MetaCyc_GJ9P_769_MONOMER | -
MNXR61937_i | diphosphate(3-) + AMP + deoxyribonucleotide <-> deoxyribonucleotide + ATP + (deoxynucleotides)(m) | intracellular | 6.5.1.1 | MetaCyc_GJ9P_430_MONOMER | -
MNXR23952_i | H(+) + NADH(2-) + a trans dodec-2-enoyl-[acp] <-> a dodecanoyl-[acp] + NAD(+) | intracellular | 1.3.1.9 | - | -
MNXR22345_i | H(+) + NADH(2-) + 3-[(3aS,4S,5R,7aS)-5-hydroxy-7a-methyl-1-oxo-octahydro-1H-inden-4-yl]-3-oxopropanoyl-CoA <-> NAD(+) + 3-[(3aS,4S,5R,7aS)-5-hydroxy-7a-methyl-1-oxo-octahydro-1H-inden-4-yl]-3-hydroxypropanoyl-CoA | intracellular | 1.1.1.35 | - | -
MNXR22344_i | H2O + (2E)-3-[(3aS,4S,5R,7aS)-5-hydroxy-7a-methyl-1-oxo-octahydro-1H-inden-4-yl]prop-2-enoyl-CoA <-> 3-[(3aS,4S,5R,7aS)-5-hydroxy-7a-methyl-1-oxo-octahydro-1H-inden-4-yl]-3-hydroxypropanoyl-CoA | intracellular | 4.2.1.- | - | -
MNXR23949_i | H(+) + NADH(2-) + a trans hex-2-enoyl-[acp] <-> a hexanoyl-[acp] + NAD(+) | intracellular | 1.3.1.9 | - | -
MNXR62675_i | H(+) + NADH(2-) + propanoyl-CoA <-> CoA + NAD(+) + propanal | intracellular | 1.2.1.- | - | -
3alpha,7alpha,12alpha-Trihydroxy-5beta-cholanate:NAD+ 7-oxidoreductase | H(+) + NADH(2-) + 3alpha,12alpha-dihydroxy-7-oxo-5beta-cholanate <-> cholate + NAD(+) | intracellular | 1.1.1.159 | MetaCyc_GJ9P_980_MONOMER | -
MNXR21502_i | H(+) + NADH(2-) + 3-dehydrocholate <-> cholate + NAD(+) | intracellular | 1.1.1.- | - | -
3alpha,7alpha,12alpha-trihydroxy-5beta-cholanate:NADP+ 12-oxidoreductase | H(+) + 3alpha,7alpha-dihydroxy-12-oxo-5beta-cholanate + NADPH <-> cholate + NADP(+) | intracellular | 1.1.1.176 | - | -
RXN-14014 | (S)-2,3,4,5-tetrahydrodipicolinate(2-) + NADP(+) + H2O <-> (4S)-4-hydroxy-2,3,4,5-tetrahydro-(2S)-dipicolinate + NADPH + H(+) | intracellular | - | MetaCyc_GJ9P_237_MONOMER | -
protein-dithiol:NADP+ oxidoreductase | H(+) + [protein]-disulfide + NADPH <-> [protein]-dithiol + NADP(+) | intracellular | 1.8.1.8 | MetaCyc_GJ9P_146_MONOMER | -
hydrogen:NADP+ oxidoreductase | H(+) + NADPH <-> NADP(+) + H2 | intracellular | 1.12.1.2, 1.12.1.3 | MetaCyc_GJ9P_352_MONOMER or MetaCyc_GJ9P_1790_MONOMER | -
Hydrogen:NAD+ oxidoreductase | H(+) + NADH(2-) <-> NAD(+) + H2 | intracellular | 1.12.1.2, 1.8.1.15 | MetaCyc_GJ9P_352_MONOMER or MetaCyc_GJ9P_1790_MONOMER | -
MNXR63220_i | H2O + fatty aldehyde + NAD(+) <-> H(+) + NADH(2-) + fatty acid anion | intracellular | 1.2.1.3 | MetaCyc_GJ9P_926_MONOMER | -